One subsystem of Path2Models BMID000000142172, a genome-scale metabolic model of Gluconobacter oxydans H24: 24 reactions and 23 genes.
The model assigns no subsystems; reactions are grouped by the KEGG pathway of their KEGG reaction, so a group may be only a fragment of its pathway. Arrows are two-way because the pipeline did not curate directions.

1. 5-phosphoribosylamine:diphosphate phospho-alpha-D-ribosyltransferase (glutamate-amidating), EC 2.4.2.14
   H2O + L-glutamine zwitterion + 5-phosphoribosyl diphosphate <-> diphosphate(3-) + 5-phosphonato-D-ribosylaminium(1-) + L-glutamate  (intracellular)
   Genes: B932_0394

2. hydrogen-carbonate:L-glutamine amido-ligase (ADP-forming, carbamate-phosphorylating), EC 6.3.5.5
   H2O + 2 ATP + L-glutamine zwitterion + bicarbonate <-> 2 H(+) + carbamoyl phosphate(2-) + 2 ADP + L-glutamate + phosphate  (intracellular)
   Genes: B932_2066 or B932_2067

3. carbamoyl-phosphate:L-aspartate carbamoyltransferase, EC 2.1.3.2
   H(+) + N-carbamoyl-L-aspartate(2-) + phosphate <-> carbamoyl phosphate(2-) + L-aspartate(1-)  (intracellular)
   Genes: B932_0857

4. IMP:L-aspartate ligase (GDP-forming), EC 6.3.4.4
   H(+) + IMP(2-) + L-aspartate(1-) + GTP <-> 2 H(+) + GDP(2-) + N(6)-(1,2-dicarboxylatoethyl)-AMP(4-) + phosphate  (intracellular)
   Genes: B932_1705

5. N6-(1,2-dicarboxyethyl)AMP AMP-lyase (fumarate-forming), EC 4.3.2.2
   AMP + fumarate(2-) <-> N(6)-(1,2-dicarboxylatoethyl)-AMP(4-)  (intracellular)
   Genes: B932_2699

6. L-aspartate:L-glutamine amido-ligase (AMP-forming), EC 6.3.5.4
   H2O + ATP + L-glutamine zwitterion + L-aspartate(1-) <-> H(+) + diphosphate(3-) + AMP + L-asparagine zwitterion + L-glutamate  (intracellular)
   Genes: B932_0016 or B932_0212 or B932_0213 or B932_1608

7. L-aspartate:ammonia ligase (AMP-forming), EC 6.3.1.1, 6.3.5.4
   H(+) + diphosphate(3-) + AMP + L-asparagine zwitterion <-> NH4(+) + ATP + L-aspartate(1-)  (intracellular)
   Genes: B932_0016

8. L-Aspartic acid:oxygen oxidoreductase (deaminating), EC 1.4.3.15, 1.4.3.16, 1.4.3.2
   H2O + dioxygen + L-aspartate(1-) <-> NH4(+) + hydrogen peroxide + oxaloacetate  (intracellular)
   Genes: B932_2817

9. L-Glutamate:ammonia ligase (ADP-forming), EC 6.3.1.2
   H(+) + L-glutamine zwitterion + ADP + phosphate <-> NH4(+) + ATP + L-glutamate  (intracellular)
   Genes: B932_1020 or B932_3452

10. L-Aspartate:2-oxoglutarate aminotransferase, EC 2.6.1.1
   oxaloacetate + L-glutamate <-> 2-oxoglutarate + L-aspartate(1-)  (intracellular)
   Genes: B932_2289 or B932_2290

11. L-Glutamate:NADP+ oxidoreductase (transaminating), EC 1.4.1.13
   H(+) + 2-oxoglutarate + L-glutamine zwitterion + NADPH <-> NADP(+) + 2 L-glutamate  (intracellular)
   Genes: B932_0212 or B932_0213 or B932_1608 or B932_2289 or B932_2290 or B932_0016

12. L-glutamate:NAD+ oxidoreductase (transaminating), EC 1.4.1.14
   H(+) + NADH(2-) + 2-oxoglutarate + L-glutamine zwitterion <-> NAD(+) + 2 L-glutamate  (intracellular)
   Genes: B932_0212 or B932_0213 or B932_1608 or B932_2289 or B932_2290 or B932_0016

13. L-Glutamine amidohydrolase, EC 1.4.1.13, 1.4.7.1, 3.5.1.2, 3.5.1.38, 4.3.3.6, 6.3.5.4, 6.3.5.5
   H2O + L-glutamine zwitterion <-> NH4(+) + L-glutamate  (intracellular)
   Genes: B932_3452 or B932_1020

14. (S)-1-pyrroline-5-carboxylate:NAD+ oxidoreductase, EC 1.5.1.-, 1.5.1.12
   2 H2O + (S)-1-pyrroline-5-carboxylate + NAD(+) <-> H(+) + NADH(2-) + L-glutamate  (intracellular)
   Genes: B932_0776

15. (S)-1-pyrroline-5-carboxylate:NADP+ oxidoreductase, EC 1.5.1.12
   2 H2O + (S)-1-pyrroline-5-carboxylate + NADP(+) <-> H(+) + NADPH + L-glutamate  (intracellular)
   Genes: B932_0776

16. L-glutamine:D-fructose-6-phosphate isomerase (deaminating), EC 2.6.1.16
   L-glutamine zwitterion + beta-D-fructofuranose 6-phosphate(2-) <-> 2-ammonio-2-deoxy-D-glucopyranose 6-phosphate(1-) + L-glutamate  (intracellular)
   Genes: B932_0820 or B932_2526 or B932_0826

17. L-glutamate:NAD+ oxidoreductase (deaminating), EC 1.4.1.2, 1.4.1.3, 1.4.1.4
   H2O + NAD(+) + L-glutamate <-> H(+) + NADH(2-) + NH4(+) + 2-oxoglutarate  (intracellular)
   Genes: B932_0212 or B932_0213 or B932_1608 or B932_2289 or B932_2290

18. L-Glutamate:NADP+ oxidoreductase (deaminating), EC 1.4.1.13, 1.4.1.2, 1.4.1.3, 1.4.1.4
   H2O + NADP(+) + L-glutamate <-> H(+) + NH4(+) + 2-oxoglutarate + NADPH  (intracellular)
   Genes: B932_0212 or B932_0213 or B932_1608 or B932_2289 or B932_2290

19. L-Alanine:2-oxoglutarate aminotransferase, EC 2.6.1.2
   pyruvate + L-glutamate <-> 2-oxoglutarate + L-alanine zwitterion  (intracellular)
   Genes: B932_2289 or B932_2290

20. L-Asparagine amidohydrolase, EC 3.5.1.1, 3.5.1.38, 3.5.5.4
   NH4(+) + L-aspartate(1-) <-> L-asparagine zwitterion + H2O  (intracellular)
   Genes: B932_0016

21. Succinate-semialdehyde:NAD+ oxidoreductase, EC 1.2.1.16, 1.2.1.24
   2 H(+) + NADH(2-) + succinate(2-) <-> 4-oxobutanoate + H2O + NAD(+)  (intracellular)
   Genes: B932_0993 or B932_1823

22. Succinate-semialdehyde:NADP+ oxidoreductase, EC 1.2.1.16, 1.2.1.79
   2 H(+) + succinate(2-) + NADPH <-> 4-oxobutanoate + H2O + NADP(+)  (intracellular)
   Genes: B932_0993 or B932_1823

23. L-Citrulline:L-aspartate ligase (AMP-forming), EC 6.3.4.5
   H(+) + diphosphate(3-) + AMP + (N(omega)-L-arginino)succinate(1-) <-> L-citrulline zwitterion + ATP + L-aspartate(1-)  (intracellular)
   Genes: B932_2138

24. 2-(Nomega-L-arginino)succinate arginine-lyase (fumarate-forming), EC 4.3.2.1
   L-argininium(1+) + fumarate(2-) <-> (N(omega)-L-arginino)succinate(1-)  (intracellular)
   Genes: B932_0026

Subsystem: Alanine, aspartate and glutamate metabolism